Pathway: Glycerolipid metabolism - Bacillus sp. A260
KEGG pathway baaz00561
Organism: Bacillus sp. A260 (Prokaryotes > Bacteria > Bacilli > Bacillus)
Projected from a reference pathway through KEGG orthologs, so not all of it need apply to this organism.
Only part of this genome's gene assignments is listed here.
Class: Metabolism > Lipid metabolism

[Reactions]
* Glycerol => sn-Glycerol 3-phosphate. ATP + Glycerol <=> ADP + sn-Glycerol 3-phosphate (R00847, EC 2.7.1.30). Catalysed by glycerol kinase: glpK (GD442_05175).
* Acyl-[acyl-carrier protein] => Acyl phosphate. Acyl-[acyl-carrier protein] + Orthophosphate <=> Acyl phosphate + Acyl-carrier protein (R12240, EC 2.3.1.274). Catalysed by phosphate acyltransferase: plsX (GD442_18530).
